One subsystem of AGORA2 Helicobacter pylori GAM263BFi, a genome-scale metabolic model of Helicobacter pylori GAM263BFi, version 2.01: 8 reactions and 8 genes.
Reactions are grouped by the subsystem they have in other AGORA2 strains.

reaction | equation | compartment | EC | gene rule | PMID
Ferrochelatase, Cytosol | Fe2+ + Protoporphyrin => 2 H+ + Protoheme | cytoplasm | - | HMPREF1419_RS05570 | -
glutamate-1-semialdehyde aminotransferase | L-Glutamate 1-semialdehyde <=> 5-Amino-4-oxopentanoate | cytoplasm | 5.4.3.8 | HMPREF1419_RS06430 | -
Porphobilinogen Synthase | 2 5-Amino-4-oxopentanoate => 2 H2O + H+ + Porphobilinogen | cytoplasm | 4.2.1.24 | HMPREF1419_RS07910 | -
Hydroxymethylbilane Synthase | H2O + 4 Porphobilinogen => Hydroxymethylbilane + 4 Ammonium | cytoplasm | 2.5.1.61, 4.3.1.8 | HMPREF1419_RS06775 | -
Uroporphyrinogen-Iii Synthase | Hydroxymethylbilane => H2O + Uroporphyrinogen III | cytoplasm | 4.2.1.75 | HMPREF1419_RS03855 or WP_001955562.1 | -
Uroporphyrinogen Decarboxylase (Uroporphyrinogen Iii) | 4 H+ + Uroporphyrinogen III => 4 CO2 + Coproporphyrinogen III | cytoplasm | 4.1.1.37 | HMPREF1419_RS05975 | -
Coproporphyrinogen Oxidase (O2 Required) | Coproporphyrinogen III + 2 H+ + O2 => 2 CO2 + 2 H2O + Protoporphyrinogen IX | cytoplasm | 1.3.3.3 | HMPREF1419_RS03865 | -
uroporphyrinogen decarboxylase (uroporphyrinogen I) | UroporphyrinogenI + 4 H+ => 4 CO2 + Coproporphyrinogen I | cytoplasm | 4.1.1.37 | HMPREF1419_RS05975 | -

Subsystem: Heme synthesis